Threonine and Lysine Metabolism in an organism or community that the file does not name
Subsystem of SRR9275450.asm1 (Gibbons-Lab/2021_microbiome_course_data), a genome-scale metabolic model of an organism or community that the file does not name. It holds 16 reactions and 20 genes.
The model file names no subsystems; reactions are grouped by the subsystem or pathway that their identifiers have in BiGG, VMH, KEGG or MetaCyc, so a group may be only a fragment of its pathway.

reaction | equation | compartment | EC | gene rule | PMID
Aspartate kinase | L-Aspartate + ATP <-> 4-Phospho-L-aspartate + ADP | cytosol | 2.7.2.4 | k141_48_48 or k141_62_41 | -
Aspartate-semialdehyde dehydrogenase | L-Aspartate 4-semialdehyde + NADP+ + Phosphate <-> 4-Phospho-L-aspartate + H+ + NADPH | cytosol | 1.2.1.11 | k141_48_50 | -
L-allo-threonine dehydrogenase | L-Allo-threonine + NADP+ <-> L-2-Amino-3-oxobutanoate + H+ + NADPH | cytosol | 1.1.1.381 | - | -
Homoserine dehydrogenase (NADPH) | L-Homoserine + NADP+ <-> L-Aspartate 4-semialdehyde + H+ + NADPH | cytosol | 1.1.1.3 | k141_34_33 or k141_48_48 | -
Dihydrodipicolinate synthase | L-Aspartate 4-semialdehyde + Pyruvate -> 2,3-Dihydrodipicolinate + 2 H2O + H+ | cytosol | - | k141_62_22 | -
Dihydrodipicolinate reductase (NADPH) | 2,3-Dihydrodipicolinate + H+ + NADPH -> NADP+ + 2,3,4,5-Tetrahydrodipicolinate | cytosol | 1.3.1.26 | k141_62_23 | -
Tetrahydrodipicolinate succinylase | H2O + Succinyl-CoA + 2,3,4,5-Tetrahydrodipicolinate -> CoA + N-Succinyl-2-L-amino-6-oxoheptanedioate | cytosol | 2.3.1.117 | k141_49_5 or k141_68_87 | -
Succinyldiaminopimelate transaminase | 2-Oxoglutarate + N-Succinyl-LL-2,6-diaminoheptanedioate <-> L-Glutamate + N-Succinyl-2-L-amino-6-oxoheptanedioate | cytosol | 2.6.1.17 | k141_61_5 or k141_68_68 or k141_75_21 or k141_76_5 | -
Homoserine kinase | ATP + L-Homoserine -> ADP + H+ + O-Phospho-L-homoserine | cytosol | 2.7.1.39 | k141_34_34 | -
Threonine synthase | H2O + O-Phospho-L-homoserine -> Phosphate + L-Threonine | cytosol | 4.2.3.1 | k141_68_38 | -
Threonine aldolase | L-Threonine -> Acetaldehyde + Glycine | cytosol | 4.1.2.48, 4.1.2.5 | k141_68_108 or k141_68_37 | -
Succinyl-diaminopimelate desuccinylase | H2O + N-Succinyl-LL-2,6-diaminoheptanedioate -> LL-2,6-Diaminoheptanedioate + Succinate | cytosol | 3.5.1.18 | k141_34_41 | -
Diaminopimelate epimerase | LL-2,6-Diaminoheptanedioate <-> Meso-2,6-Diaminoheptanedioate | cytosol | 5.1.1.7 | k141_15_43 | -
Diaminopimelate decarboxylase | Meso-2,6-Diaminoheptanedioate + H+ -> CO2 + L-Lysine | cytosol | 4.1.1.20 | k141_34_32 | -
Lysine decarboxylase | H+ + L-Lysine -> 1,5-Diaminopentane + CO2 | cytosol | 4.1.1.18 | k141_47_25 | -
L-allo-Threonine Aldolase | L-Allo-threonine -> Acetaldehyde + Glycine | cytosol | - | k141_68_37 | -